One subsystem of AGORA2 Klebsiella pneumoniae subsp pneumoniae 1084, a genome-scale metabolic model of Klebsiella pneumoniae subsp pneumoniae 1084, version 2.01: 15 reactions and 23 genes.
Reactions are grouped by the subsystem they have in other AGORA2 strains.

1. 3,4-Dihydroxy-2-butanone-4-phosphate synthase, EC 4.1.99.12
   D-ribulose 5-phosphate(2-) -> 3,4-dihydroxy-2-butanone 4-phosphate + Formate + proton  (cytoplasm)
   Genes: (A79E_RS14920 or WP_014907763.1) and A79E_RS03445
   MetaNetX MNXR26412

2. riboflavin synthase, EC 2.5.1.9
   4-(1-D-Ribitylamino)-5-aminouracil + 3,4-dihydroxy-2-butanone 4-phosphate -> 6,7-Dimethyl-8-(1-D-ribityl)lumazine + 2 Water + hydrogenphosphate  (cytoplasm)
   Genes: WP_001021161.1 or A79E_RS20115
   MetaNetX MNXR82301

3. riboflavin synthase, EC 2.5.1.9
   2 6,7-Dimethyl-8-(1-D-ribityl)lumazine -> 4-(1-D-Ribitylamino)-5-aminouracil + Riboflavin  (cytoplasm)
   Genes: A79E_RS11530
   MetaNetX MNXR84099

4. CTP:riboflavin 5-phosphotransferase
   CTP + Riboflavin <-> CDP + FMN + proton  (cytoplasm)
   Genes: WP_002917950.1

5. Acid Phosphatase (FMN), EC 3.1.3.2
   FMN + Water -> hydrogenphosphate + Riboflavin  (cytoplasm)
   Genes: WP_004151530.1 or WP_012737702.1
   MetaNetX MNXR68280

6. Riboflavin Kinase, EC 2.7.1.26
   ATP + Riboflavin -> ADP + FMN + proton  (cytoplasm)
   Genes: A79E_RS21930 and A79E_RS21930
   KEGG R00549; MetaNetX MNXR103429

7. FMN Adenylyltransferase, EC 2.7.7.2
   ATP + FMN + proton -> Flavin adenine dinucleotide oxidized + Diphosphate  (cytoplasm)
   Genes: A79E_RS21930 and A79E_RS21930
   Rhea 17240; KEGG R00161; MetaNetX MNXR95501

8. FMN reductase, EC 1.5.1.29
   FMN + proton + Nicotinamide adenine dinucleotide - reduced -> Reduced FMN + Nicotinamide adenine dinucleotide  (cytoplasm)
   Genes: WP_014907862.1 or A79E_RS16815 or A79E_RS05870
   MetaNetX MNXR69003

9. Ferroxidase, EC 1.16.3.1
   4 Fe2+ + 4 proton + O2 -> 4 Fe3+ + 2 Water  (cytoplasm)
   Genes: A79E_RS17490
   MetaNetX MNXR2250

10. GTP cyclohydrolase II, EC 3.5.4.25
   GTP + 3 Water -> 2,5-Diamino-6-hydroxy-4-(5-phosphoribosylamino)-pyrimidine + Formate + 2 proton + Diphosphate  (cytoplasm)
   Genes: WP_014907763.1 or A79E_RS14920
   MetaNetX MNXR2835

11. diaminohydroxyphosphoribosylaminopyrimidine deaminase, EC 3.5.4.26
   2,5-Diamino-6-hydroxy-4-(5-phosphoribosylamino)-pyrimidine + Water + proton -> 5-Amino-6-(5-phosphoribosylamino)uracil + Ammonium  (cytoplasm)
   Genes: (A79E_RS20120 and (A79E_RS20120 or WP_012737448.1)) or A79E_RS12560 or WP_014907556.1
   MetaNetX MNXR82287

12. 5-amino-6-(5-phosphoribosylamino)uracil reductase, EC 1.1.1.193
   5-Amino-6-(5-phosphoribosylamino)uracil + proton + Nicotinamide adenine dinucleotide phosphate - reduced -> 5-Amino-6-(5-phosphoribitylamino)uracil + Nicotinamide adenine dinucleotide phosphate  (cytoplasm)
   Genes: A79E_RS20120 or A79E_RS20120
   MetaNetX MNXR745

13. pyrimidine phosphatase, EC 3.1.3.-
   5-Amino-6-(5-phosphoribitylamino)uracil + Water -> 4-(1-D-Ribitylamino)-5-aminouracil + hydrogenphosphate  (cytoplasm)
   MetaNetX MNXR4352

14. GTP diphosphokinase, EC 2.7.6.5
   ATP + GTP -> AMP + Guanosine 3-diphosphate 5-triphosphate + proton  (cytoplasm)
   Genes: A79E_RS04995 or A79E_RS00590
   MetaNetX MNXR69192

15. 5-Nucleotidase (dTMP), EC 3.1.3.35, 3.1.3.5, 3.1.3.89
   Water + NMN -> hydrogenphosphate + N-Ribosylnicotinamide  (cytoplasm)
   Genes: A79E_RS25495 or A79E_RS19625 or A79E_RS24465
   MetaNetX MNXR15016

Genes: WP_004151530.1, WP_012737702.1, A79E_RS20120, A79E_RS14920, WP_014907763.1, A79E_RS03445, WP_012737448.1, A79E_RS12560, WP_014907556.1, A79E_RS17490, A79E_RS21930, WP_014907862.1, A79E_RS16815, A79E_RS05870, A79E_RS04995, A79E_RS00590, A79E_RS25495, A79E_RS19625, A79E_RS24465, WP_002917950.1, WP_001021161.1, A79E_RS20115, A79E_RS11530

Subsystem: Vitamin B2 metabolism